One subsystem of BP (cumbof/muODE), a genome-scale metabolic model of an organism or community that the file does not name: 27 reactions and 4 genes.

- O2 + L-Malate → H2O2 + Oxaloacetate in the cytosol. (S)-Malate:oxygen oxidoreductase (EC 1.1.5.4), no gene assigned. KEGG R00360; MetaNetX MNXR101715.
- H2O + Acetyl-CoA + Oxaloacetate → H+ + CoA + Citrate in the cytosol. acetyl-CoA:oxaloacetate C-acetyltransferase (thioester-hydrolysing) (EC 2.3.3.3, 2.3.3.16, 2.3.3.1), encoded by ABXX02000001_1_128. KEGG R00351; MetaNetX MNXR96920.
- Citrate ⇌ Isocitrate in the cytosol. citrate hydroxymutase (EC 4.2.1.3), encoded by ABXX02000002_1_58. KEGG R01324; MetaNetX MNXR95384.
- NADP + Isocitrate → CO2 + NADPH + 2-Oxoglutarate in the cytosol. Isocitrate:NADP+ oxidoreductase (decarboxylating) (EC 1.1.1.42), encoded by ABXX02000003_1_202. KEGG R00267; MetaNetX MNXR100781.
- NADP + Isocitrate ⇌ H+ + NADPH + Oxalosuccinate in the cytosol. Isocitrate:NADP+ oxidoreductase (decarboxylating) (EC 1.1.1.42), encoded by ABXX02000003_1_202. KEGG R01899; MetaNetX MNXR105340.
- H+ + Oxalosuccinate → CO2 + 2-Oxoglutarate in the cytosol. oxalosuccinate carboxy-lyase (2-oxoglutarate-forming) (EC 1.1.1.42), encoded by ABXX02000003_1_202. KEGG R00268; MetaNetX MNXR105305.
- NADP + D-threo-Isocitric acid ⇌ H+ + NADPH + Oxalosuccinate in the cytosol. Isocitrate:NADP+ oxidoreductase (EC 1.1.1.42), encoded by ABXX02000003_1_202.
- NADP + D-erythro-Isocitric acid ⇌ H+ + NADPH + Oxalosuccinate in the cytosol. Isocitrate:NADP+ oxidoreductase (EC 1.1.1.42), encoded by ABXX02000003_1_202.
- Isocitrate ⇌ H2O + cis-Aconitate in the cytosol. isocitrate hydro-lyase (cis-aconitate-forming) (EC 4.2.1.3), encoded by ABXX02000002_1_58. KEGG R01900; MetaNetX MNXR95387.
- Citrate ⇌ H2O + cis-Aconitate in the cytosol. citrate hydro-lyase (cis-aconitate-forming) (EC 4.2.1.3), encoded by ABXX02000002_1_58. KEGG R01325; MetaNetX MNXR95386.
- D-threo-Isocitric acid ⇌ H2O + cis-Aconitate in the cytosol. isocitrate hydro-lyase (cis-aconitate-forming) (EC 4.2.1.3), encoded by ABXX02000002_1_58.
- D-erythro-Isocitric acid ⇌ H2O + cis-Aconitate in the cytosol. isocitrate hydro-lyase (cis-aconitate-forming) (EC 4.2.1.3), encoded by ABXX02000002_1_58.
- Citrate ⇌ D-threo-Isocitric acid in the cytosol. citrate hydroxymutase (EC 4.2.1.3), encoded by ABXX02000002_1_58.
- NADP + D-threo-Isocitric acid → CO2 + NADPH + 2-Oxoglutarate in the cytosol. Isocitrate:NADP+ oxidoreductase (decarboxylating) (EC 1.1.1.42), encoded by ABXX02000003_1_202.
- Citrate ⇌ D-erythro-Isocitric acid in the cytosol. citrate hydroxymutase (EC 4.2.1.3), encoded by ABXX02000002_1_58.
- NADP + D-erythro-Isocitric acid → CO2 + NADPH + 2-Oxoglutarate in the cytosol. Isocitrate:NADP+ oxidoreductase (decarboxylating) (EC 1.1.1.42), encoded by ABXX02000003_1_202.
- L-Malate ⇌ H2O + Fumarate in the cytosol. (S)-malate hydro-lyase (fumarate-forming) (EC 4.2.1.2), no gene assigned. KEGG R01082; MetaNetX MNXR99705.
- Fumarate + Menaquinol 8 → Succinate + Menaquinone 8 in the cytosol. fumarate reductase (EC 1.3.5.1), encoded by ABXX02000007_1_41.
- Succinate + Ubiquinone-8 → Fumarate + Ubiquinol-8 in the cytosol. fumarate reductase complex (i.e. FRD, involved in anaerobic respiration, repressed in aerobic respiration) (EC 1.3.5.1), encoded by ABXX02000007_1_41.
- Fumarate + 2-Demethylmenaquinol 8 → Succinate + 2-Demethylmenaquinone 8 in the cytosol. fumarate reductase (EC 1.3.5.1), encoded by ABXX02000007_1_41.
- Succinate + Ubiquinone-6 → Fumarate + Ubiquinol-6 in the cytosol. Succinic dehydrogenase (EC 1.3.5.1), encoded by ABXX02000007_1_41.
- Fumarate + Menaquinol6 → Succinate + Menaquinone6 in the cytosol. fumarate reductase (EC 1.3.5.1), encoded by ABXX02000007_1_41.
- Fumarate [cytosol] + mql7 [extracellular space] ⇌ Succinate [cytosol] + Menaquinone 7 [extracellular space]. succinate dehydrogenase (menaquinol 7:0 proton) (EC 1.3.5.1), encoded by ABXX02000007_1_41.
- L-Malate + Menaquinone6 → Oxaloacetate + Menaquinol6 in the cytosol. MDH4 (EC 1.1.5.4), no gene assigned.
- Fumarate [cytosol] + methymenaquinol 7 [extracellular space] → Succinate [cytosol] + methylmenaquinone 7 [extracellular space]. succinate dehydrogenase (methylmenaquinol 7: 0proton) (EC 1.3.5.1), encoded by ABXX02000007_1_41.
- L-Malate + Menaquinone 8 → Oxaloacetate + Menaquinol 8 in the cytosol. Malate dehydrogenase (menaquinone 8 as acceptor) (EC 1.1.5.4), no gene assigned.
- L-Malate + Ubiquinone-8 → Oxaloacetate + Ubiquinol-8 in the cytosol. FAD-dependent malate dehydrogenase (EC 1.1.5.4), no gene assigned.

Subsystem: TCA cycle VI (Helicobacter)